# Exopolysaccharide biosynthesis - Staphylococcus aureus subsp. aureus NCTC8325
KEGG pathway sao00543
Organism: Staphylococcus aureus subsp. aureus NCTC8325 (Prokaryotes > Bacteria > Bacilli > Staphylococcus)
Derived from the reference map by orthology, which does not show that the pathway is active here.
Class: Metabolism > Glycan biosynthesis and metabolism

[Genes]
* SAOUHSC_00762: hypothetical protein [K02851; EC 2.7.8.33, 2.7.8.35]
* SAOUHSC_03002: N-glycosyltransferase [K11936; EC 2.4.1.-]
* SAOUHSC_03003: hypothetical protein [K21461]
* SAOUHSC_00510: serine acetyltransferase [K00640; EC 2.3.1.30]
